One subsystem of AGORA2 Alistipes onderdonkii DSM 19147, a genome-scale metabolic model of Alistipes onderdonkii DSM 19147, version 2.01: 6 reactions and 4 genes.

reaction | equation | compartment | EC | gene rule | PMID
Alkaline Phosphatase (Fostamatinib) | O2 + R788 (Fostamatinib) -> CO2 + H+ + phosphate + R406 | cytosol | - | 1120974.3.3071.peg or 1120974.3.910.peg | -
Cytidine Deaminase (Gemcitabine) | Gemcitabine + H2O + H+ -> 2,2-Difluorodeoxyuridine + Ammonium | cytosol | - | 1120974.3.1480.peg | -
B-Galactosidase (Lactulose), Extracellular, periplasmatic | H2O + Lactulose -> D-Fructose + D-Galactose | periplasm | - | - | -
H+/K+ Gastric/Non-Gastric P-ATPase And ABC ATPase, periplasmatic | ATP [cytosol] + H2O [cytosol] + potassium [periplasm] -> ADP [cytosol] + H+ [periplasm] + potassium [cytosol] + phosphate [cytosol] | several | 3.6.3.10, 3.6.3.12 | - | -
Pyrimidine-Nucleoside Phosphorylase (Brivudine) | 2 Brivudine + O2 + 2 phosphate -> 2 (E)-5-(2-Bromovinyl)Uracil + 2 alpha-D-Ribose 1-phosphate | cytosol | - | 1120974.3.1934_17.peg | -
Pyrimidine-Nucleoside Phosphorylase (Sorivudine) | phosphate + Sorivudine -> (E)-5-(2-Bromovinyl)Uracil + alpha-D-Ribose 1-phosphate | cytosol | - | 1120974.3.1934_17.peg | -

Genes: 1120974.3.3071.peg, 1120974.3.910.peg, 1120974.3.1480.peg, 1120974.3.1934_17.peg

Subsystem: Drug metabolism